Oxidative Phosphorylation in an organism or community that the file does not name
Subsystem of 892_or_mb1_mdr_rdr_dp_mb2_lib_bz_fix (JorgeAEP/JorgeEspejel_MasterThesis), a genome-scale metabolic model of an organism or community that the file does not name. It holds 37 reactions and 62 genes.
The model file names no subsystems; reactions are grouped by the subsystem or pathway that their identifiers have in BiGG, VMH, KEGG or MetaCyc, so a group may be only a fragment of its pathway.

reaction | equation | compartment | EC | gene rule | PMID
ATP synthase (four protons for one ATP) (periplasm) | ADP [cytosol] + 4 H+ [periplasm] + Phosphate [cytosol] <-> ATP [cytosol] + H2O [cytosol] + 3 H+ [cytosol] | several | 3.6.3.14 | OIDAAP_04573 | -
Cytochrome oxidase bd (ubiquinol-8: 2 protons) | 2 H+ [cytosol] + 0.5 O2 [cytosol] + Ubiquinol-8 [cytosol] -> H2O [cytosol] + 2 H+ [extracellular space] + Ubiquinone-8 [cytosol] | several | - | OIDAAP_01669 or OIDAAP_04166 or (OIDAAP_02395 and OIDAAP_02396 and OIDAAP_04166) | -
Cytochrome oxidase bd (ubiquinol-8: 2 protons) (periplasm) | 2 H+ [cytosol] + 0.5 O2 [cytosol] + Ubiquinol-8 [cytosol] -> H2O [cytosol] + 2 H+ [periplasm] + Ubiquinone-8 [cytosol] | several | - | OIDAAP_03511 and OIDAAP_03512 | -
Cytochrome oxidase bo3 (ubiquinol-8: 4 protons) (periplasm) | 4 H+ [cytosol] + 0.5 O2 [cytosol] + Ubiquinol-8 [cytosol] -> H2O [cytosol] + 4 H+ [periplasm] + Ubiquinone-8 [cytosol] | several | - | (OIDAAP_04165 and OIDAAP_04166 and OIDAAP_04167) or (OIDAAP_04166 and OIDAAP_04167 and OIDAAP_04168) or (OIDAAP_04165 and OIDAAP_04166 and OIDAAP_04167 and OIDAAP_04168) | -
Formate dehydrogenase (quinone-8) (periplasm) | Formate [periplasm] + 2 H+ [cytosol] + Ubiquinone-8 [cytosol] -> CO2 [periplasm] + H+ [periplasm] + Ubiquinol-8 [cytosol] | several | - | OIDAAP_00009 or (OIDAAP_00008 and OIDAAP_00009) | -
Formate dehydrogenase (quinone-8) (periplasm) | Formate [periplasm] + 2 H+ [cytosol] + Ubiquinone-8 [cytosol] -> CO2 [cytosol] + H+ [periplasm] + Ubiquinol-8 [cytosol] | several | 1.2.2.1 | OIDAAP_00009 | -
Glycerol-3-phosphate dehydrogenase (ubiquinone-8) | Glycerol 3-phosphate + Ubiquinone-8 -> Dihydroxyacetone phosphate + Ubiquinol-8 | cytosol | - | OIDAAP_00114 or OIDAAP_06062 | -
Glycerol-3-phosphate dehydrogenase (demethylmenaquinone-8) | 2-Demethylmenaquinone 8 + Glycerol 3-phosphate -> 2-Demethylmenaquinol 8 + Dihydroxyacetone phosphate | cytosol | 1.1.99.5 | OIDAAP_06062 | -
Glucose dehydrogenase (ubiquinone-8 as acceptor) (periplasm) | D-Glucose [periplasm] + H2O [periplasm] + Ubiquinone-8 [cytosol] -> D-Gluconate [periplasm] + H+ [periplasm] + Ubiquinol-8 [cytosol] | several | - | OIDAAP_00840 or OIDAAP_05110 | -
D-lactate dehydrogenase | D-Lactate + Ubiquinone-8 -> Pyruvate + Ubiquinol-8 | cytosol | - | OIDAAP_01896 or (OIDAAP_02250 and OIDAAP_02252 and OIDAAP_02254) | -
L-Lactate dehydrogenase (ubiquinone) | L-Lactate + Ubiquinone-8 -> Pyruvate + Ubiquinol-8 | cytosol | 1.1.2.3 | OIDAAP_05247 or OIDAAP_05588 | -
NADH dehydrogenase (ubiquinone-8 & 3 protons) (periplasm) | 4 H+ [cytosol] + Nicotinamide adenine dinucleotide - reduced [cytosol] + Ubiquinone-8 [cytosol] -> 3 H+ [periplasm] + Nicotinamide adenine dinucleotide [cytosol] + Ubiquinol-8 [cytosol] | several | 1.6.5.3 | OIDAAP_06358 or (OIDAAP_05879 and OIDAAP_05893) or (OIDAAP_05893 and OIDAAP_06355 and OIDAAP_06358) | -
NADH dehydrogenase (demethylmenaquinone-8 & 3 protons) (periplasm) | 2-Demethylmenaquinone 8 [cytosol] + 4 H+ [cytosol] + Nicotinamide adenine dinucleotide - reduced [cytosol] -> 2-Demethylmenaquinol 8 [cytosol] + 3 H+ [periplasm] + Nicotinamide adenine dinucleotide [cytosol] | several | 1.6.5.3 | OIDAAP_06358 or (OIDAAP_05879 and OIDAAP_05893) | -
NADH dehydrogenase (ubiquinone-8 ) | H+ + Nicotinamide adenine dinucleotide - reduced + Ubiquinone-8 -> Nicotinamide adenine dinucleotide + Ubiquinol-8 | cytosol | - | OIDAAP_00553 or OIDAAP_02269 or OIDAAP_03924 or OIDAAP_04664 or OIDAAP_06140 or (OIDAAP_05890 and OIDAAP_06358) or (OIDAAP_00826 and OIDAAP_05890 and OIDAAP_06358) | -
NADH dehydrogenase (demethylmenaquinone-8 & 0 protons) | 2-Demethylmenaquinone 8 + H+ + Nicotinamide adenine dinucleotide - reduced -> 2-Demethylmenaquinol 8 + Nicotinamide adenine dinucleotide | cytosol | - | OIDAAP_00553 or OIDAAP_02269 or (OIDAAP_05890 and OIDAAP_06358) or (OIDAAP_00826 and OIDAAP_05890 and OIDAAP_06358) or (OIDAAP_00871 and OIDAAP_05879 and OIDAAP_05880 and OIDAAP_05890 and OIDAAP_06355) | -
NADPH Quinone Reductase (Ubiquinone-8) | H+ + Nicotinamide adenine dinucleotide phosphate - reduced + Ubiquinone-8 -> Nicotinamide adenine dinucleotide phosphate + Ubiquinol-8 | cytosol | - | OIDAAP_03924 or OIDAAP_06192 or OIDAAP_06314 | -
NAD transhydrogenase | Nicotinamide adenine dinucleotide + Nicotinamide adenine dinucleotide phosphate - reduced -> Nicotinamide adenine dinucleotide - reduced + Nicotinamide adenine dinucleotide phosphate | cytosol | 1.6.1.1, 1.6.1.2, 1.6.1.3 | OIDAAP_04706 or (OIDAAP_04706 and OIDAAP_04708) | -
Polyphosphate kinase | ATP + Phosphate -> ADP + Diphosphate | cytosol | - | OIDAAP_04650 or OIDAAP_06277 | -
Polyphosphate kinase | ATP + Diphosphate -> ADP + Inorganic triphosphate | cytosol | - | OIDAAP_04650 or OIDAAP_06277 | -
Quinol monooxygenase (Ubiquinol-8) | 2 O2 + Ubiquinol-8 -> 2 H+ + 2 Superoxide anion + Ubiquinone-8 | cytosol | - | OIDAAP_02103 | -
Succinate dehyrdogenase | Flavin adenine dinucleotide reduced + Ubiquinone-8 -> Flavin adenine dinucleotide oxidized + Ubiquinol-8 | cytosol | - | OIDAAP_02393 and OIDAAP_04040 and OIDAAP_04041 | -
NAD(P) transhydrogenase (periplasm) | 2 H+ [periplasm] + Nicotinamide adenine dinucleotide - reduced [cytosol] + Nicotinamide adenine dinucleotide phosphate [cytosol] -> 2 H+ [cytosol] + Nicotinamide adenine dinucleotide [cytosol] + Nicotinamide adenine dinucleotide phosphate - reduced [cytosol] | several | 1.6.1.1 | OIDAAP_04706 or (OIDAAP_04706 and OIDAAP_04708) | -
Thioredoxin reductase (NADPH) | H+ + Nicotinamide adenine dinucleotide phosphate - reduced + Oxidized thioredoxin -> Nicotinamide adenine dinucleotide phosphate + Reduced thioredoxin | cytosol | 1.6.4.5, 1.8.1.9 | OIDAAP_01081 or OIDAAP_01276 or OIDAAP_03803 or OIDAAP_05125 or OIDAAP_05386 or (OIDAAP_03576 and OIDAAP_05125) | -
Ubiquinol   cytochrome c reductase | Ubiquinol-8 [cytosol] + 2 Ferricytochrome c C42H52FeN8O6S2 [cytosol] -> Ubiquinone-8 [cytosol] + 2 H+ [periplasm] + 2 Ferrocytochrome c C42H53FeN8O6S2 [cytosol] | several | - | OIDAAP_04997 | -
CYO1b | 2 Ferrocytochrome c C42H53FeN8O6S2 + 0.5 O2 + 2 H+ -> 2 Ferricytochrome c C42H52FeN8O6S2 + H2O | cytosol | - | OIDAAP_02423 and OIDAAP_03535 and OIDAAP_03536 | -
Cytochrome oxidase bd (menaquinol-8: 2 protons) (periplasm) | 2 H+ [cytosol] + Menaquinol 8 [cytosol] + 0.5 O2 [cytosol] -> H2O [cytosol] + 2 H+ [periplasm] + Menaquinone 8 [cytosol] | several | - | OIDAAP_02791 | -
Formate Dehydrogenase (menaquinone-8) (periplasm) | Formate [periplasm] + 2 H+ [cytosol] + Menaquinone 8 [cytosol] -> CO2 [periplasm] + H+ [periplasm] + Menaquinol 8 [cytosol] | several | - | OIDAAP_00009 or (OIDAAP_00008 and OIDAAP_00009) | -
Nitrate reductase (Menaquinol-8) | 2 H+ [cytosol] + Menaquinol 8 [cytosol] + Nitrate [cytosol] -> H2O [cytosol] + 2 H+ [extracellular space] + Menaquinone 8 [cytosol] + Nitrite [cytosol] | several | - | OIDAAP_00911 | -
Formate Dehydrogenase (menaquinone-8) (periplasm) | Formate [periplasm] + 2 H+ [cytosol] + Menaquinone 8 [cytosol] -> CO2 [cytosol] + H+ [periplasm] + Menaquinol 8 [cytosol] | several | 1.2.2.1 | OIDAAP_00009 | -
Nitrate reductase (Menaquinol-8) (periplasm) | 2 H+ [cytosol] + Menaquinol 8 [cytosol] + Nitrate [cytosol] -> H2O [cytosol] + 2 H+ [periplasm] + Menaquinone 8 [cytosol] + Nitrite [cytosol] | several | - | OIDAAP_01919 | -
Glycerol-3-phosphate dehydrogenase (menaquinone-8) | Glycerol 3-phosphate + Menaquinone 8 -> Dihydroxyacetone phosphate + Menaquinol 8 | cytosol | - | OIDAAP_00114 or OIDAAP_06062 | -
Quinol monooxygenase (menaquinol 8) | Menaquinol 8 + 2 O2 -> 2 H+ + Menaquinone 8 + 2 Superoxide anion | cytosol | - | OIDAAP_02103 | -
L-Lactate dehydrogenase (menaquinone) | L-Lactate + Menaquinone 8 -> Menaquinol 8 + Pyruvate | cytosol | 1.1.2.3 | OIDAAP_05247 or OIDAAP_05588 | -
NADH dehydrogenase (menaquinone-8 & 0 protons) | H+ + Menaquinone 8 + Nicotinamide adenine dinucleotide - reduced -> Menaquinol 8 + Nicotinamide adenine dinucleotide | cytosol | - | OIDAAP_00553 or OIDAAP_02269 or (OIDAAP_05890 and OIDAAP_06358) or (OIDAAP_00826 and OIDAAP_05890 and OIDAAP_06358) or (OIDAAP_00871 and OIDAAP_05879 and OIDAAP_05880 and OIDAAP_05890 and OIDAAP_06355) | -
NADH dehydrogenase (menaquinone-8 & 3 protons) (periplasm) | 4 H+ [cytosol] + Menaquinone 8 [cytosol] + Nicotinamide adenine dinucleotide - reduced [cytosol] -> 3 H+ [periplasm] + Menaquinol 8 [cytosol] + Nicotinamide adenine dinucleotide [cytosol] | several | 1.6.5.3 | OIDAAP_06358 or (OIDAAP_05879 and OIDAAP_05893) | -
NADPH Quinone Reductase (Menaquinone-8) | H+ + Menaquinone 8 + Nicotinamide adenine dinucleotide phosphate - reduced -> Menaquinol 8 + Nicotinamide adenine dinucleotide phosphate | cytosol | - | OIDAAP_05891 | -
Nitrite Reductase (NADH) | 5 H+ + 3 Nicotinamide adenine dinucleotide - reduced + Nitrite -> 2 H2O + 3 Nicotinamide adenine dinucleotide + Ammonium | cytosol | 1.7.1.15, 1.7.1.4 | (OIDAAP_00908 and OIDAAP_00910) or (OIDAAP_00909 and OIDAAP_00910) | -

Genes: OIDAAP_04573, OIDAAP_04997, OIDAAP_02423, OIDAAP_03535, OIDAAP_03536, OIDAAP_01669, OIDAAP_04166, OIDAAP_02395, OIDAAP_02396, OIDAAP_02791, OIDAAP_03511, OIDAAP_03512, OIDAAP_04165, OIDAAP_04167, OIDAAP_04168, OIDAAP_00009, OIDAAP_00008, OIDAAP_00114, OIDAAP_06062, OIDAAP_00840, OIDAAP_05110, OIDAAP_01896, OIDAAP_02250, OIDAAP_02252, OIDAAP_02254, OIDAAP_05247, OIDAAP_05588, OIDAAP_00553, OIDAAP_02269, OIDAAP_05890, OIDAAP_06358, OIDAAP_00826, OIDAAP_00871, OIDAAP_05879, OIDAAP_05880, OIDAAP_06355, OIDAAP_05893, OIDAAP_03924, OIDAAP_04664, OIDAAP_06140, OIDAAP_06192, OIDAAP_06314, OIDAAP_05891, OIDAAP_04706, OIDAAP_04708, OIDAAP_00911, OIDAAP_01919, OIDAAP_00908, OIDAAP_00910, OIDAAP_00909, OIDAAP_04650, OIDAAP_06277, OIDAAP_02103, OIDAAP_02393, OIDAAP_04040, OIDAAP_04041, OIDAAP_01081, OIDAAP_01276, OIDAAP_03803, OIDAAP_05125, OIDAAP_05386, OIDAAP_03576